Transport reactions in Clostridium acetobutylicum ATCC 824
Subsystem of iCAC490 (Fxe/biomodels), a genome-scale metabolic model of Clostridium acetobutylicum ATCC 824. It holds 66 reactions and 37 genes.

1. NaN (ABC)
   H2O [cytoplasm] + ATP [cytoplasm] + sn-Glycerol 3-phosphate [extracellular] → ADP [cytoplasm] + Orthophosphate [cytoplasm] + 0.52 H+ [cytoplasm] + sn-Glycerol 3-phosphate [cytoplasm]
   Genes: CAC0427|CAC0428|CAC0429

2. NaN (ABC)
   H2O [cytoplasm] + ATP [cytoplasm] + L-Glutamine [extracellular] → ADP [cytoplasm] + Orthophosphate [cytoplasm] + L-Glutamine [cytoplasm] + 0.52 H+ [cytoplasm]
   Genes: CAC0111|CAC0112|CAC0377|CAC0378|CAC0380|CAC3618|CAC3619|CAC3620

3. NaN (ABC)
   H2O [cytoplasm] + ATP [cytoplasm] + Glycine [extracellular] → ADP [cytoplasm] + Orthophosphate [cytoplasm] + Glycine [cytoplasm] + 0.52 H+ [cytoplasm]
   Genes: CAC1473|CAC1474|CAC1475|CAC1476

4. NaN (ABC)
   H2O [cytoplasm] + ATP [cytoplasm] + L-Proline [extracellular] → ADP [cytoplasm] + Orthophosphate [cytoplasm] + 0.52 H+ [cytoplasm] + L-Proline [cytoplasm]
   Genes: CAC1473|CAC1474|CAC1475|CAC1476

5. NaN (ABC)
   H2O [cytoplasm] + ATP [cytoplasm] + L-Methionine [extracellular] → ADP [cytoplasm] + Orthophosphate [cytoplasm] + L-Methionine [cytoplasm] + 0.52 H+ [cytoplasm]
   Genes: CAC0984|CAC0985|CAC0986

6. NaN (ABC)
   H2O [cytoplasm] + ATP [cytoplasm] + Putrescine [cytoplasm] → ADP [cytoplasm] + Orthophosphate [cytoplasm] + 0.52 H+ [cytoplasm] + Putrescine [extracellular]
   Genes: CAC0837|CAC0838|CAC0839|CAC0840

7. NaN (ABC)
   H2O [cytoplasm] + ATP [cytoplasm] + D-Ribose [extracellular] → ADP [cytoplasm] + Orthophosphate [cytoplasm] + 0.52 H+ [cytoplasm] + D-Ribose [cytoplasm]
   Genes: CAC1453

8. NaN (ABC)
   H2O [cytoplasm] + ATP [cytoplasm] + Spermidine [cytoplasm] → ADP [cytoplasm] + Orthophosphate [cytoplasm] + 0.52 H+ [cytoplasm] + Spermidine [extracellular]
   Genes: CAC0837|CAC0838|CAC0839|CAC0840

9. NaN
   H+ [extracellular] + Ethanolamine [extracellular] → H+ [cytoplasm] + Ethanolamine [cytoplasm]
   Genes: CAC2719

10. NaN
   H+ [extracellular] + L-Isoleucine [extracellular] → H+ [cytoplasm] + L-Isoleucine [cytoplasm]
   Genes: CAC1610

11. NaN
   H+ [extracellular] + L-Leucine [extracellular] → H+ [cytoplasm] + L-Leucine [cytoplasm]
   Genes: CAC1610

12. NaN
   H+ [extracellular] + L-Valine [extracellular] → H+ [cytoplasm] + L-Valine [cytoplasm]
   Genes: CAC1610

13. NaN
   L-Glutamate [extracellular] + H+ [extracellular] → L-Glutamate [cytoplasm] + H+ [cytoplasm]
   Genes: CAC1783

14. NaN
   2-Oxoglutarate [cytoplasm] + Sodium [cytoplasm] → 2-Oxoglutarate [extracellular] + Sodium [extracellular]
   Genes: CAC1590

15. NaN
   Formate [extracellular] + H+ [cytoplasm] → Formate [cytoplasm] + H+ [extracellular]
   Genes: CAC1512

16. NaN
   H+ [extracellular] + D-Gluconic acid [extracellular] → H+ [cytoplasm] + D-Gluconic acid [cytoplasm]
   Genes: CAC2835|CAC3605

17. NaN
   Orthophosphate [extracellular] + Sodium [extracellular] → Orthophosphate [cytoplasm] + Sodium [cytoplasm]
   Genes: CAC3093

18. NaN
   Glycerol [extracellular] → Glycerol [cytoplasm]
   Genes: CAC0770|CAC1319

19. NaN
   Spermine [extracellular] → Spermine [cytoplasm]
   Genes: CAC3654

20. NaN
   H+ [extracellular] + Uracil [extracellular] → H+ [cytoplasm] + Uracil [cytoplasm]
   Genes: CAC2112|CAC2772|CAC2820

21. NaN
   H+ [extracellular] + Xanthine [extracellular] → H+ [cytoplasm] + Xanthine [cytoplasm]
   Genes: CAC0872|CAC2772|CAC2820

22. NaN (PTS)
   H2O [cytoplasm] + ATP [cytoplasm] + Cellobiose [extracellular] → ADP [cytoplasm] + Orthophosphate [cytoplasm] + 0.52 H+ [cytoplasm] + Cellobiose [cytoplasm]
   Genes: CAC0383|CAC0384|CAC0386

23. NaN (PTS)
   Phosphoenolpyruvate [cytoplasm] + 0.06 H+ [cytoplasm] + D-Fructose [extracellular] → Pyruvate [cytoplasm] + D-Fructose 6-phosphate [cytoplasm]
   Genes: CAC1457|CAC1458|CAC1459|CAC1460

24. NaN (PTS)
   Phosphoenolpyruvate [cytoplasm] + 0.04 H+ [cytoplasm] + D-Fructose [extracellular] → Pyruvate [cytoplasm] + D-Fructose 1-phosphate [cytoplasm]
   Genes: CAC0233|CAC0234|CAC2956|CAC2957|CAC2958

25. NaN (PTS)
   Phosphoenolpyruvate [cytoplasm] + 0.15 H+ [cytoplasm] + Galactitol [extracellular] → Pyruvate [cytoplasm] + Galactitol 1-phosphate [cytoplasm]
   Genes: CAC2956|CAC2957|CAC2958

26. NaN (PTS)
   Phosphoenolpyruvate [cytoplasm] + 0.06 H+ [cytoplasm] + Lactose [extracellular] → Pyruvate [cytoplasm] + Lactose 6-phosphate [cytoplasm]
   Genes: CAC2964|CAC2965

27. NaN (PTS)
   Phosphoenolpyruvate [cytoplasm] + 0.15 H+ [cytoplasm] + Mannitol [extracellular] → Pyruvate [cytoplasm] + D-Mannitol 1-phosphate [cytoplasm]
   Genes: CAC0154|CAC0156

28. NaN (PTS)
   Phosphoenolpyruvate [cytoplasm] + 0.06 H+ [cytoplasm] + D-Mannose [extracellular] → Pyruvate [cytoplasm] + D-Mannose 6-phosphate [cytoplasm]
   Genes: CAC1457|CAC1458|CAC1459|CAC1460|CAP0066|CAP0067|CAP0068

29. NaN (PTS)
   Phosphoenolpyruvate [cytoplasm] + 0.06 H+ [cytoplasm] + N-Acetyl-D-Glucosamine [extracellular] → Pyruvate [cytoplasm] + N-Acetyl-D-glucosamine 6-phosphate [cytoplasm]
   Genes: CAC1353|CAC1354

30. NaN (PTS)
   Phosphoenolpyruvate [cytoplasm] + 0.06 H+ [cytoplasm] + Sucrose [extracellular] → Pyruvate [cytoplasm] + Sucrose 6-phosphate [cytoplasm]
   Genes: CAC0423

31. 2'-deoxymugineic acid:NAD+ 3''-oxidoreductase (R07141_T_S0)
   H+ [extracellular] + (S)-Lactate [extracellular] ⇌ H+ [cytoplasm] + (S)-Lactate [cytoplasm]
   Genes: Unassigned

32. D-glucose:NADP+ 1-oxidoreductase (R07147_T)
   CO2 [cytoplasm] → CO2 [extracellular]
   Genes: Unassigned

33. D-glyceraldehyde-3-phosphate:ferredoxin oxidoreductase (R07159_T_S0)
   Ethanol [cytoplasm] → Ethanol [extracellular]
   Genes: Unassigned

34. L-aspartate:NAD+ oxidoreductase (deaminating) (R07164_T)
   H2O [extracellular] ⇌ H2O [cytoplasm]
   Genes: Unassigned

35. D-amino-acid:(acceptor) oxidoreductase (deaminating) (R07166_T)
   H+ [extracellular] + Potassium [extracellular] ⇌ H+ [cytoplasm] + Potassium [cytoplasm]
   Genes: Unassigned

36. acetylacetone:oxygen oxidoreductase (R07183_T_S0)
   NH3 [extracellular] + 0.99 H+ [cytoplasm] ⇌ NH3 [cytoplasm] + 0.99 H+ [extracellular]
   Genes: Unassigned

37. NaN (R07189_T)
   H2O [cytoplasm] + ATP [cytoplasm] + Orthophosphate [extracellular] → ADP [cytoplasm] + 2 Orthophosphate [cytoplasm] + 0.52 H+ [cytoplasm]
   Genes: CAC1706

38. NaN (R07190_T)
   Orthophosphate [extracellular] + H+ [extracellular] → Orthophosphate [cytoplasm] + H+ [cytoplasm]
   Genes: CAC3093

39. alkene,NADH:oxygen oxidoreductase (R07194_T)
   D-Glucose [extracellular] + Phosphoenolpyruvate [cytoplasm] + 0.06 H+ [cytoplasm] → Pyruvate [cytoplasm] + D-Glucose 6-phosphate [cytoplasm]
   Genes: Unassigned

40. 5beta-cholestane-3alpha,7alpha-diol,NADPH:oxygen (R07204_T)
   H2O [cytoplasm] + ATP [cytoplasm] + Sulfate [extracellular] → ADP [cytoplasm] + Orthophosphate [cytoplasm] + Sulfate [cytoplasm] + 0.52 H+ [cytoplasm]
   Genes: Unassigned

41. 24-Hydroxycholesterol,NADPH:oxygen (R07208_T_S0)
   1-Butanol [cytoplasm] → 1-Butanol [extracellular]
   Genes: Unassigned

42. cholest-5-ene-3beta,25-diol,NADPH:oxygen (R07209_T_S0)
   Acetone [cytoplasm] → Acetone [extracellular]
   Genes: Unassigned

43. S-adenosyl-L-methionine:rRNA (adenine-N6-)-methyltransferase (R07232_T)
   Hydrogen [extracellular] ⇌ Hydrogen [cytoplasm]
   Genes: Unassigned

44. S-adenosyl-L-methionine:protoberberine 13-C-methyltransferase (R07241_T)
   Nitrogen [extracellular] ⇌ Nitrogen [cytoplasm]
   Genes: Unassigned

45. dimethylallyl-diphosphate:(6aS,11aS)-3,6a,9-trihydroxypterocarpan (R07272_T_S0)
   0.99 H+ [extracellular] + Butanoic acid [extracellular] ⇌ 0.99 H+ [cytoplasm] + Butanoic acid [cytoplasm]
   Genes: Unassigned

46. solanesyl-diphosphate:4-hydroxybenzoate nonaprenyltransferase (R07273_T_S0)
   Acetate [extracellular] + H+ [extracellular] ⇌ Acetate [cytoplasm] + H+ [cytoplasm]
   Genes: Unassigned

47. nicotianamine:2-oxoglutarate aminotransferase nicotianamine (R07277_T)
   H+ [extracellular] + Biotin [extracellular] → H+ [cytoplasm] + Biotin [cytoplasm]
   Genes: Unassigned

48. dGTP:depurinated-DNA purine transferase (R07278_T)
   H+ [extracellular] + 4-Aminobenzoate [extracellular] → H+ [cytoplasm] + 4-Aminobenzoate [cytoplasm]
   Genes: Unassigned

49. N8-acetylspermidine amidohydrolase (R07300_T)
   Reduced ferredoxin [extracellular] → Reduced ferredoxin [cytoplasm]
   Genes: Unassigned

50. adenosylcobyric acid:(R)-1-aminopropan-2-ol ligase (ADP-forming) (R07302_T)
   Thioredoxin [extracellular] → Thioredoxin [cytoplasm]
   Genes: Unassigned

51. cyanuric acid amidohydrolase (R07305_T)
   D-Glucose [extracellular] + H+ [extracellular] → D-Glucose [cytoplasm] + H+ [cytoplasm]
   Genes: Unassigned

52. GTP 8,9-hydrolase (phosphate-forming) (R07306_T)
   H2O [cytoplasm] + ATP [cytoplasm] + D-Glucose [extracellular] → ADP [cytoplasm] + Orthophosphate [cytoplasm] + D-Glucose [cytoplasm] + 0.52 H+ [cytoplasm]
   Genes: Unassigned

53. 5,6,7,8-tetrahydropteridine:NAD+ oxidoreductase (R07354_T)
   3 H+ [extracellular] + 2 Sodium [cytoplasm] ⇌ 3 H+ [cytoplasm] + 2 Sodium [extracellular]
   Genes: CAC0744|CAP0140

54. 5,6,7,8-tetrahydropteridine:NADP+ oxidoreductase (R07355_T)
   ADP [cytoplasm] + Orthophosphate [cytoplasm] + 3 H+ [extracellular] ⇌ H2O [cytoplasm] + ATP [cytoplasm] + 2.48 H+ [cytoplasm]
   Genes: CAC2864|CAC2865|CAC2866|CAC2867|CAC2868|CAC2869|CAC2870|CAC2871

55. 2-dimethylallyl-(6aS,11aS)-3,6a,9-trihydroxypterocarpan,NADPH:oxygen (R07356_T)
   ADP [cytoplasm] + Orthophosphate [cytoplasm] + 0.52 H+ [cytoplasm] + Sodium [extracellular] ⇌ H2O [cytoplasm] + ATP [cytoplasm] + Sodium [cytoplasm]
   Genes: CAC3550|CAC3551

56. NADPH:quinone oxidoreductase (R07359_T)
   H2O [cytoplasm] + ATP [cytoplasm] + Acetoin [cytoplasm] → ADP [cytoplasm] + Orthophosphate [cytoplasm] + 0.52 H+ [cytoplasm] + Acetoin [extracellular]
   Genes: Unassigned

57. dihydroflavonol,2-oxoglutarate:oxygen oxidoreductase (R07368_T), EC 2.8.3.8
   Acetate [extracellular] + Acetoacetyl-CoA [cytoplasm] → Acetyl-CoA [cytoplasm] + Acetoacetate [cytoplasm]
   Genes: Unassigned

58. flavanone,NADPH:oxygen oxidoreductase (R07369), EC 2.8.3.9
   Butanoic acid [extracellular] + Acetoacetyl-CoA [cytoplasm] → 0.01 H+ [cytoplasm] + Butanoyl-CoA [cytoplasm] + Acetoacetate [cytoplasm]
   Genes: CAP0163|CAP0164

59. Lysoplasmalogen ethanolamine phosphohydrolase (R07380_T)
   Succinate [cytoplasm] + H+ [cytoplasm] → Succinate [extracellular] + H+ [extracellular]
   Genes: Unassigned

60. NaN
   H+ [extracellular] + L-Threonine [cytoplasm] → H+ [cytoplasm] + L-Threonine [extracellular]
   Genes: CAC2265

61. NaN
   L-Lysine [extracellular] + H+ [extracellular] → L-Lysine [cytoplasm] + H+ [cytoplasm]
   Genes: CAC3164|CAC3347

62. NaN
   L-Lysine [cytoplasm] + H+ [extracellular] → L-Lysine [extracellular] + H+ [cytoplasm]
   Genes: CAC2593

63. NaN
   H+ [extracellular] + (S)-Malate [extracellular] → H+ [cytoplasm] + (S)-Malate [cytoplasm]
   Genes: CAC0366|CAC2949

64. NaN
   (S)-Malate [cytoplasm] + Sodium [cytoplasm] → (S)-Malate [extracellular] + Sodium [extracellular]
   Genes: CAC1590

65. NaN
   H+ [extracellular] + Nitrate [cytoplasm] → H+ [cytoplasm] + Nitrate [extracellular]
   Genes: CAC1512

66. 2'-deoxymugineic acid,2-oxoglutarate:oxygen oxidoreductase (R07187_T)
   H2O [cytoplasm] + ATP [cytoplasm] + Nitrate [extracellular] → ADP [cytoplasm] + Orthophosphate [cytoplasm] + 0.52 H+ [cytoplasm] + Nitrate [cytoplasm]
   Genes: CAC0618|CAC0619|CAC0620|CAC1399|CAC1400|CAC1401